One subsystem of Gut microbiome atlas model msp_0376, a genome-scale metabolic model of [Bacteroides] pectinophilus (metagenomic species pangenome msp_0376): 5 reactions.
The model file names no subsystems; reactions are grouped by the subsystem or pathway that their identifiers have in BiGG, VMH, KEGG or MetaCyc, so a group may be only a fragment of its pathway.

1. 1,2-Dichloroethane halidohydrolase, EC 3.8.1.5
   H2O + Dutch liquid <=> H+ + Cl- + 2-Chloroethanol  (cytosol)

2. trans-1,3-Dichloropropene chlorohydrolase, EC 3.8.1.5
   H2O + trans-1,3-Dichloropropene <=> H+ + Cl- + trans-3-Chloro-2-propene-1-ol  (cytosol)

3. cis-1,3-Dichloropropene chlorohydrolase, EC 3.8.1.5
   H2O + cis-1,3-Dichloropropene <=> H+ + Cl- + cis-3-Chloro-2-propene-1-ol  (cytosol)

4. cis-3-Chloro-2-propene-1-ol:NAD+ oxidoreductase, EC 1.1.1.1
   NAD + cis-3-Chloro-2-propene-1-ol <=> NADH + H+ + cis-3-Chloroallyl aldehyde  (cytosol)

5. trans-3-Chloro-2-propene-1-ol:NAD+ oxidoreductase, EC 1.1.1.1
   NAD + trans-3-Chloro-2-propene-1-ol <=> NADH + H+ + 3-Chloroallyl aldehyde  (cytosol)

Subsystem: Chloroalkane and chloroalkene degradation